One subsystem of A_muciniphila_BAA835 (cumbof/muODE), a genome-scale metabolic model of an organism or community that the file does not name: 6 reactions and 3 genes.

- L-methylmalonyl-CoA <-> Succinyl-CoA in the cytosol. (R)-Methylmalonyl-CoA CoA-carbonylmutase (EC 5.4.99.2), encoded by NC_010655_1_1991 and NC_010655_1_1992. KEGG R00833; MetaNetX MNXR101661.
- ATP + H2CO3 + Propionyl-CoA -> Phosphate + H+ + ADP + D-methylmalonyl-CoA in the cytosol. Propanoyl-CoA:carbon-dioxide ligase (ADP-forming) (EC 6.4.1.3), encoded by NC_010655_1_202. KEGG R01859; MetaNetX MNXR103100.
- L-methylmalonyl-CoA <-> D-methylmalonyl-CoA in the cytosol. Methylmalonyl-CoA epimerase (EC 5.1.99.1), no gene assigned. KEGG R02765; MetaNetX MNXR101657.
- Acetyl-CoA + carboxybiotin -> Malonyl-CoA + BIOT in the cytosol. Acetyl-CoA carbon-dioxide ligase (EC 2.1.3.15), no gene assigned.
- Acetyl-CoA + Carboxybiotin-carboxyl-carrier protein -> Malonyl-CoA + Holo-[carboxylase] in the cytosol. Acetyl-CoA:carbon-dioxide ligase (ADP-forming) (EC 2.1.3.15), no gene assigned. KEGG R04386; MetaNetX MNXR95220.
- 4 H+ + ATP + H2CO3 + Butyryl-CoA -> Phosphate + ADP + Ethylmalonyl-CoA in the cytosol. butanoyl-CoA:carbon-dioxide ligase (ADP-forming) (EC 6.4.1.3), encoded by NC_010655_1_202. KEGG R08924; MetaNetX MNXR112415.

Genes: NC_010655_1_1991, NC_010655_1_1992, NC_010655_1_202

Subsystem: 3-hydroxypropanoate cycle